A KEGG organism pathway
Organism: Ornithobacterium rhinotracheale ORT-UMN 88 (Prokaryotes > Bacteria > Bacteroidota > Ornithobacterium)
The steps and any description are KEGG's general ones. This genome's genes are matched to them by orthology.

[Reaction sequence 1]
(1) UMP <=> UDP. ATP + UMP <=> ADP + UDP (R00158, EC 2.7.4.22). Catalysed by uridylate kinase: pyrH (Q785_01085).
(2) UDP <=> UTP. ATP + UDP <=> ADP + UTP (R00156, EC 2.7.4.6). Catalysed by nucleoside-diphosphate kinase: Q785_10245.
(3) UTP => CTP. ATP + UTP + Ammonia <=> ADP + Orthophosphate + CTP (R00571, EC 6.3.4.2). Catalysed by CTP synthase: pyrG (Q785_00130). Alternatively: ATP + UTP + L-Glutamine + H2O <=> ADP + Orthophosphate + CTP + L-Glutamate (R00573, EC 6.3.4.2). Catalysed by CTP synthase: pyrG.
(4) CTP <=> CDP. ATP + CDP <=> ADP + CTP (R00570, EC 2.7.4.6). Catalysed by nucleoside-diphosphate kinase: Q785_10245.

[Reaction sequence 2]
(1) ADP => dADP. dADP + Thioredoxin disulfide + H2O <=> Thioredoxin + ADP (R02017, EC 1.17.4.1). Catalysed by ribonucleoside-diphosphate reductase alpha chain: Q785_02980; ribonucleoside-diphosphate reductase beta chain: Q785_02990.
(2) dADP => dATP. ATP + dADP <=> ADP + dATP (R01137, EC 2.7.4.6). Catalysed by nucleoside-diphosphate kinase: Q785_10245.
(3) New starting compound: GDP => dGDP. dGDP + Thioredoxin disulfide + H2O <=> GDP + Thioredoxin (R02019, EC 1.17.4.1). Catalysed by ribonucleoside-diphosphate reductase alpha chain: Q785_02980; ribonucleoside-diphosphate reductase beta chain: Q785_02990.
(4) dGDP => dGTP. ATP + dGDP <=> ADP + dGTP (R01857, EC 2.7.4.6). Catalysed by nucleoside-diphosphate kinase: Q785_10245.
(5) New starting compound: CDP => dCDP. dCDP + Thioredoxin disulfide + H2O <=> Thioredoxin + CDP (R02024, EC 1.17.4.1). Catalysed by ribonucleoside-diphosphate reductase alpha chain: Q785_02980; ribonucleoside-diphosphate reductase beta chain: Q785_02990.
(6) dCDP <=> dCTP. ATP + dCDP <=> ADP + dCTP (R02326, EC 2.7.4.6). Catalysed by nucleoside-diphosphate kinase: Q785_10245.
(7) New starting compound: UDP => dUDP. dUDP + Thioredoxin disulfide + H2O <=> Thioredoxin + UDP (R02018, EC 1.17.4.1). Catalysed by ribonucleoside-diphosphate reductase alpha chain: Q785_02980; ribonucleoside-diphosphate reductase beta chain: Q785_02990.
(8) dUDP <=> dUTP. ATP + dUDP <=> ADP + dUTP (R02331, EC 2.7.4.6). Catalysed by nucleoside-diphosphate kinase: Q785_10245.

[Reaction sequence 3 (genes listed for only part of it)]
(1) UDP => dUDP. Reaction R02018 (Q785_02980, Q785_02990), as in step 7 of reaction sequence 2.
(2) dUDP <=> dUTP. Reaction R02331 (Q785_10245), as in step 8 of reaction sequence 2.
(3) dUTP => dUMP. dUTP + H2O <=> dUMP + Diphosphate (R02100, EC 3.6.1.23). Catalysed by dUTP diphosphatase: Q785_08495.
(4) dUMP => dTMP. dUMP + 5,10-Methylenetetrahydrofolate <=> Dihydrofolate + dTMP (R02101, EC 2.1.1.45). Catalysed by thymidylate synthase: Q785_10275.
(5) dTMP => dTDP. Reaction R02094. No gene is listed for this step.
(6) dTDP <=> dTTP. ATP + dTDP <=> ADP + dTTP (R02093, EC 2.7.4.6). Catalysed by nucleoside-diphosphate kinase: Q785_10245.

[Further reactions]
  (S)-Dihydroorotate <=> Orotate. (S)-Dihydroorotate + Fumarate <=> Orotate + Succinate (R01867, EC 1.3.98.1). Catalysed by dihydroorotate dehydrogenase (fumarate): Q785_03965.
  Orotate + 5-Phospho-alpha-D-ribose 1-diphosphate <=> Orotidine 5'-phosphate. Orotidine 5'-phosphate + Diphosphate <=> Orotate + 5-Phospho-alpha-D-ribose 1-diphosphate (R01870, EC 2.4.2.10). Catalysed by uridine monophosphate synthetase: Q785_03960.
  Orotidine 5'-phosphate => UMP. Orotidine 5'-phosphate <=> UMP + CO2 (R00965, EC 4.1.1.23). Catalysed by uridine monophosphate synthetase: Q785_03960.
  Uracil => UMP. UMP + Diphosphate <=> Uracil + 5-Phospho-alpha-D-ribose 1-diphosphate (R00966, EC 2.4.2.9). Catalysed by uracil phosphoribosyltransferase: Q785_10950.
  UMP => Uridine. UMP + H2O <=> Uridine + Orthophosphate (R00963, EC 3.1.3.5). Catalysed by 5'-nucleotidase: Q785_02480; 5'/3'-nucleotidase: Q785_07925; 5'-nucleotidase / UDP-sugar diphosphatase: Q785_02475.
  Uridine => UMP. ATP + Uridine <=> ADP + UMP (R00964, EC 2.7.1.48). Catalysed by uridine kinase: Q785_09420.
  Uridine => UMP. UTP + Uridine <=> UDP + UMP (R00967). Catalysed by uridine kinase: Q785_09420.
  Uridine => UMP. GTP + Uridine <=> GDP + UMP (R00968, EC 2.7.1.48). Catalysed by uridine kinase: Q785_09420.
  Uridine => UMP. ITP + Uridine <=> IDP + UMP (R00970). Catalysed by uridine kinase: Q785_09420.
  Uridine <=> Uracil. Uridine + Orthophosphate <=> Uracil + alpha-D-Ribose 1-phosphate (R01876, EC 2.4.2.3). Catalysed by uridine phosphorylase: Q785_03510.
  Uridine => UMP. dGTP + Uridine <=> dGDP + UMP (R01880). Catalysed by uridine kinase: Q785_09420.
  Uridine => UMP. dTTP + Uridine <=> dTDP + UMP (R02097). Catalysed by uridine kinase: Q785_09420.
  Uridine => UMP. dCTP + Uridine <=> dCDP + UMP (R02327). Catalysed by uridine kinase: Q785_09420.
  Uridine => UMP. dUTP + Uridine <=> dUDP + UMP (R02332). Catalysed by uridine kinase: Q785_09420.
  dUMP => Deoxyuridine. dUMP + H2O <=> Deoxyuridine + Orthophosphate (R02102, EC 3.1.3.5). Catalysed by 5'-nucleotidase: Q785_02480; 5'/3'-nucleotidase: Q785_07925; 5'-nucleotidase / UDP-sugar diphosphatase: Q785_02475.
  Deoxyuridine => dUMP. ATP + Deoxyuridine <=> ADP + dUMP (R02099, EC 2.7.1.21). Catalysed by thymidine kinase: Q785_04230.
  Deoxyuridine <=> Uracil. Deoxyuridine + Orthophosphate <=> Uracil + 2-Deoxy-D-ribose 1-phosphate (R02484, EC 2.4.2.3). Catalysed by uridine phosphorylase: Q785_03510.
  dTMP => Thymidine. dTMP + H2O <=> Thymidine + Orthophosphate (R01569, EC 3.1.3.5). Catalysed by 5'-nucleotidase: Q785_02480; 5'/3'-nucleotidase: Q785_07925; 5'-nucleotidase / UDP-sugar diphosphatase: Q785_02475.
  Thymidine => dTMP. ATP + Thymidine <=> ADP + dTMP (R01567, EC 2.7.1.21). Catalysed by thymidine kinase: Q785_04230.
  dTTP => dTMP. dTTP + H2O <=> dTMP + Diphosphate (R11323, EC 3.6.1.-). Catalysed by nucleoside triphosphate pyrophosphatase: Q785_05420.
  UTP => UMP. UTP + H2O <=> UMP + Diphosphate (R00662, EC 3.6.1.-). Catalysed by nucleoside triphosphate pyrophosphatase: Q785_05420.
  UTP => dUTP. UTP + Formate <=> dUTP + CO2 + H2O (R11635, EC 1.1.98.6). Catalysed by ribonucleoside-triphosphate reductase (formate): Q785_08510.
  CTP => CMP. CTP + H2O <=> CMP + Diphosphate (R00515, EC 3.6.1.-). Catalysed by nucleoside triphosphate pyrophosphatase: Q785_05420.
  Cytosine => Uracil. Cytosine + H2O <=> Uracil + Ammonia (R00974, EC 3.5.4.1). Catalysed by cytosine/creatinine deaminase: Q785_01105.
  Cytidine => CMP. ATP + Cytidine <=> ADP + CMP (R00513, EC 2.7.1.48). Catalysed by uridine kinase: Q785_09420.
  CMP => Cytidine. CMP + H2O <=> Cytidine + Orthophosphate (R00511, EC 3.1.3.5). Catalysed by 5'-nucleotidase: Q785_02480; 5'/3'-nucleotidase: Q785_07925; 5'-nucleotidase / UDP-sugar diphosphatase: Q785_02475.
  Cytidine => CMP. UTP + Cytidine <=> UDP + CMP (R00516). Catalysed by uridine kinase: Q785_09420.
  CMP <=> CDP. ATP + CMP <=> ADP + CDP (R00512, EC 2.7.4.25). Catalysed by CMP/dCMP kinase: Q785_11805.
  dCMP => dUMP. dCMP + H2O <=> dUMP + Ammonia (R01663, EC 3.5.4.12). Catalysed by dCMP deaminase: Q785_07660.
  dCMP => Deoxycytidine. dCMP + H2O <=> Deoxycytidine + Orthophosphate (R01664, EC 3.1.3.5). Catalysed by 5'-nucleotidase: Q785_02480; 5'/3'-nucleotidase: Q785_07925; 5'-nucleotidase / UDP-sugar diphosphatase: Q785_02475.
  Deoxycytidine => dCMP. ATP + Deoxycytidine <=> ADP + dCMP (R01666, EC 2.7.1.74). Catalysed by deoxyadenosine/deoxycytidine kinase: Q785_09450.
  dCMP <=> dCDP. ATP + dCMP <=> ADP + dCDP (R01665, EC 2.7.4.25). Catalysed by CMP/dCMP kinase: Q785_11805.
  2'-Deoxy-5-hydroxymethylcytidine-5'-diphosphate => 2'-Deoxy-5-hydroxymethylcytidine-5'-triphosphate. 2'-Deoxy-5-hydroxymethylcytidine-5'-diphosphate + ATP <=> 2'-Deoxy-5-hydroxymethylcytidine-5'-triphosphate + ADP (R00139, EC 2.7.4.6). Catalysed by nucleoside-diphosphate kinase: Q785_10245.
  Deoxycytidine => Deoxyuridine. Deoxycytidine + H2O <=> Deoxyuridine + Ammonia (R02485, EC 3.5.4.5). Catalysed by cytidine deaminase: Q785_09500.
  Cytidine => CMP. GTP + Cytidine <=> GDP + CMP (R00517, EC 2.7.1.48). Catalysed by uridine kinase: Q785_09420.
  Cytidine => CMP. dATP + Cytidine <=> dADP + CMP (R01548). Catalysed by uridine kinase: Q785_09420.
  Cytidine => Uridine. Cytidine + H2O <=> Uridine + Ammonia (R01878, EC 3.5.4.5). Catalysed by cytidine deaminase: Q785_09500.
  Cytidine => CMP. dGTP + Cytidine <=> dGDP + CMP (R02091). Catalysed by uridine kinase: Q785_09420.
  Cytidine => CMP. dCTP + Cytidine <=> dCDP + CMP (R02371). Catalysed by uridine kinase: Q785_09420.
  Cytidine => CMP. dUTP + Cytidine <=> dUDP + CMP (R02372). Catalysed by uridine kinase: Q785_09420.
  CTP => dCTP. CTP + Formate <=> dCTP + CO2 + H2O (R11636, EC 1.1.98.6). Catalysed by ribonucleoside-triphosphate reductase (formate): Q785_08510.
  5-Methylcytosine => Thymine. 5-Methylcytosine + H2O <=> Thymine + Ammonia (R01411, EC 3.5.4.1). Catalysed by cytosine/creatinine deaminase: Q785_01105.
  3'-UMP => Uridine. 3'-UMP + H2O <=> Uridine + Orthophosphate (R01877, EC 3.1.3.6). Catalysed by 5'/3'-nucleotidase: Q785_07925.
  3'-CMP => Cytidine. 3'-CMP + H2O <=> Cytidine + Orthophosphate (R02370, EC 3.1.3.6). Catalysed by 5'/3'-nucleotidase: Q785_07925.

The pathway described above: Pyrimidine metabolism - Ornithobacterium rhinotracheale ORT-UMN 88
KEGG pathway ori00240
Class: Metabolism > Nucleotide metabolism

[Modules complete in this genome]
  Pyrimidine ribonucleotide biosynthesis, UMP => UDP/UTP,CDP/CTP (M00052)
  Deoxyribonucleotide biosynthesis, ADP/GDP/CDP/UDP => dATP/dGTP/dCTP/dUTP (M00053)
